Glycerolipid metabolism - Microbulbifer sp. CNSA002
KEGG pathway mcns00561
Organism: Microbulbifer sp. CNSA002 (Prokaryotes > Bacteria > other Gammaproteobacteria > Microbulbifer)
Genes are placed on KEGG's reference pathway by orthology. The organism may not use every step.
Only part of this genome's gene assignments is listed here.
Class: Metabolism > Lipid metabolism

## Acylglycerol degradation (module M00098, partly present)
Step 1: Triacylglycerol => 1,2-Diacyl-sn-glycerol. Triacylglycerol + H2O <=> 1,2-Diacyl-sn-glycerol + Fatty acid (R02250, EC 3.1.1.3). Catalysed by triacylglycerol lipase: ACG1BZ_21675.
Step 2: 1,2-Diacyl-sn-glycerol => 1-Acylglycerol. 1,2-Diacyl-sn-glycerol + H2O <=> 1-Acylglycerol + Fatty acid (R02687, EC 3.1.1.3). Catalysed by triacylglycerol lipase: ACG1BZ_21675.
Step 3: 1-Acylglycerol => Glycerol. Reaction R01351.

## Further reactions
* UDP-glucose => UDP-6-sulfoquinovose. UDP-glucose + Sulfite <=> UDP-6-sulfoquinovose + H2O (R05775, EC 3.13.1.1). Catalysed by UDP-sulfoquinovose synthase: ACG1BZ_04625, ACG1BZ_23205.
* Glycerol => sn-Glycerol 3-phosphate. ATP + Glycerol <=> ADP + sn-Glycerol 3-phosphate (R00847, EC 2.7.1.30). Catalysed by glycerol kinase: glpK (ACG1BZ_17180).
* 1,2-Diacyl-sn-glycerol => Phosphatidate. ATP + 1,2-Diacyl-sn-glycerol <=> ADP + Phosphatidate (R02240, EC 2.7.1.107). Catalysed by diacylglycerol kinase (ATP): ACG1BZ_02145.
* 1,2-Diacyl-sn-glycerol => 1,2-Diacyl-3-alpha-D-glucosyl-sn-glycerol. UDP-glucose + 1,2-Diacyl-sn-glycerol <=> UDP + 1,2-Diacyl-3-alpha-D-glucosyl-sn-glycerol (R10850, EC 2.4.1.337). Catalysed by 1,2-diacylglycerol 3-alpha-glucosyltransferase: ACG1BZ_14045; 1,2-diacylglycerol 3-alpha-glucosyltransferase/glucuronosyltransferase: ACG1BZ_04630.
* D-Glyceraldehyde <=> D-Glycerate. D-Glyceraldehyde + NAD+ + H2O <=> D-Glycerate + NADH + H+ (R01752, EC 1.2.1.3). Catalysed by aldehyde dehydrogenase (NAD+): ACG1BZ_05380, ACG1BZ_07180.
* D-Glycerate => 3-Phospho-D-glycerate. ATP + D-Glycerate <=> ADP + 3-Phospho-D-glycerate (R01514, EC 2.7.1.31). Catalysed by D-glycerate 3-kinase: ACG1BZ_03225.
* Acyl-[acyl-carrier protein] => Acyl phosphate. Acyl-[acyl-carrier protein] + Orthophosphate <=> Acyl phosphate + Acyl-carrier protein (R12240, EC 2.3.1.274). Catalysed by phosphate acyltransferase: plsX (ACG1BZ_13605).
